beta-alanine biosynthesis II in an organism or community that the file does not name
Subsystem of filtered-Reactions.tbl (DriesClose/Validation-PaRMMoSaHN), a genome-scale metabolic model of an organism or community that the file does not name. It holds 6 reactions and 2 genes.

reaction | equation | compartment | EC | gene rule | PMID
L-Alanine:3-oxopropanoate aminotransferase | L-Alanine + 3-Oxopropanoate <-> Pyruvate + beta-Alanine | cytosol | 2.6.1.18 | BCPNCO_07120 | -
L-Alanine:3-oxopropanoate aminotransferase | L-Alanine + 3-Oxo-2-methylpropanoate <-> Pyruvate + L-3-Amino-isobutyrate | cytosol | 2.6.1.18 | BCPNCO_07120 | -
Butanoyl-CoA:oxygen 2-oxidoreductase | Crotonyl-CoA + FADH2 -> H+ + FAD + Butyryl-CoA | cytosol | 1.3.8.1 | BCPNCO_13900 | -
2-Methylpropanoyl-CoA:oxygen 2,3-oxidoreductase | O2 + 2 Isobutyryl-CoA -> 2 H2O + 2 Methacrylyl-CoA | cytosol | 1.3.8.1 | BCPNCO_13900 | -
(S)-2-methylbutanoyl-CoA:oxygen 2,3-oxidoreductase | O2 + 2 2-Methylbutyryl-CoA -> 2 H2O + 2 Tiglyl-CoA | cytosol | 1.3.8.1 | BCPNCO_13900 | -
Hexanoyl-CoA:(acceptor) 2,3-oxidoreductase | H+ + FAD + Hexanoyl-CoA <-> FADH2 + (2E)-Hexenoyl-CoA | cytosol | 1.3.8.1 | BCPNCO_13900 | -

Genes: BCPNCO_07120, BCPNCO_13900